One subsystem of Path2Models BMID000000141149, a genome-scale metabolic model of Streptococcus pyogenes serotype M3 (strain ATCC BAA-595 / MGAS315): 1 reaction and 4 genes.
The model assigns no subsystems; reactions are grouped by the KEGG pathway of their KEGG reaction, so a group may be only a fragment of its pathway. Arrows are two-way because the pipeline did not curate directions.

- H(+) + malonyl-CoA(5-) + ADP + phosphate ⇌ acetyl-CoA(4-) + ATP + bicarbonate in the intracellular. Acetyl-CoA:carbon-dioxide ligase (ADP-forming) (EC 6.4.1.2), encoded by SpyM3_1517 or SpyM3_1518 or SpyM3_1519 or SpyM3_1521. KEGG R00742.

Subsystem: Tetracycline biosynthesis